Acute myeloid leukemia - Canis lupus dingo (dingo)
KEGG pathway clud05221
Organism: Canis lupus dingo (dingo) (Eukaryotes > Animals > Mammals > Carnivora)
The steps and any description are KEGG's general ones. This genome's genes are matched to them by orthology.
Class: Human Diseases > Cancer: specific types

Acute myeloid leukemia (AML) is a disease that is characterized by uncontrolled proliferation of clonal neoplastic cells and accumulation in the bone marrow of blasts with an impaired differentiation program. AML accounts for approximately 80% of all adult leukemias and remains the most common cause of leukemia death. Two major types of genetic events have been described that are crucial for leukemic transformation. A proposed necessary first event is disordered cell growth and upregulation of cell survival genes. The most common of these activating events were observed in the RTK Flt3, in N-Ras and K-Ras, in Kit, and sporadically in other RTKs. Alterations in myeloid transcription factors governing hematopoietic differentiation provide second necessary event for leukemogenesis. Transcription factor fusion proteins such as AML-ETO, PML-RARalpha or PLZF-RARalpha block myeloid cell differentiation by repressing target genes. In other cases, the transcription factors themselves are mutated.

Interactions and regulation (reference wiring, genes placed by orthology)
* KIT activates PIK3CD group (PIK3CD, PIK3CB, PIK3CA, PIK3R3, PIK3R1, PIK3R2), GRB2 and STAT3/112655519 [STAT5A]/112655520 [STAT5B].
* GRB2 activates SOS2/SOS1.
* SOS2/SOS1 activates HRAS/KRAS/NRAS.
* HRAS/KRAS/NRAS activates PIK3CD group and BRAF/RAF1/ARAF.
* PIK3CD group is linked to AKT2/AKT3/AKT1 via Phosphatidylinositol-3,4,5-trisphosphate.
* AKT2/AKT3/AKT1 activates CHUK/IKBKB/IKBKG and MTOR by phosphorylation.
* AKT2/AKT3/AKT1 inhibits BAD by phosphorylation.
* CHUK/IKBKB/IKBKG acts indirectly on NFKB1/RELA.
* MTOR activates RPS6KB1/RPS6KB2.
* MTOR inhibits EIF4EBP1.
* BRAF/RAF1/ARAF activates MAP2K1/MAP2K2 by phosphorylation.
* MAP2K1/MAP2K2 activates MAPK3/MAPK1/112669083 [ERK] by phosphorylation.
* STAT3/112655519 [STAT5A]/112655520 [STAT5B] induces expression of PIM1 and PIM2.
* FLT3 activates PIK3CD group, GRB2 and STAT3/112655519 [STAT5A]/112655520 [STAT5B].
* FLT3 inhibits CEBPA and SPI1.
* SPI1 has lost its interaction with CD14, ITGAM and FCGR1A.
* CEBPA has lost its interaction with PER2.
* NRAS activates PIK3CD group and BRAF/RAF1/ARAF.
* KRAS activates PIK3CD group and BRAF/RAF1/ARAF.
* RUNX1 has lost its interaction with CSF1R, MPO and CSF2.
* RUNX1/RUNX1T1 inhibits CEBPA and SPI1.
* RUNX1/RUNX1T1 induces expression of JUP.
* JUP induces expression of CCND1, MYC and PPARD.
* JUP binds TCF7 group (TCF7, TCF7L1, TCF7L2, LEF1).
* SPI1 has lost its interaction with CSF1R.
* RARA/PML induces expression of CCNA2/CCNA1, JUP, RARA/ZBTB16 and MYC.
* RARA/PML inhibits SPI1.
* RARA/PML represses expression of CEBPE and BCL2A1.
* RARA/ZBTB16 induces expression of CCNA2/CCNA1 and JUP.
* RARA/ZBTB16 represses expression of DUSP6.

Genes
* PIK3CD (112646871): phosphatidylinositol 4,5-bisphosphate 3-kinase catalytic subunit delta isoform isoform X5 [K00922; EC 2.7.1.153]
* PIK3CB (112661215): phosphatidylinositol 4,5-bisphosphate 3-kinase catalytic subunit beta isoform [K00922; EC 2.7.1.153]
* PIK3CA (112662621): phosphatidylinositol 4,5-bisphosphate 3-kinase catalytic subunit alpha isoform [K00922; EC 2.7.1.153]
* BAD (112659359): bcl2-associated agonist of cell death [K02158]
* BCL2A1 (112653701): hematopoietic Bcl-2-related protein A1 [K02162]
* NFKB1 (112644595): nuclear factor NF-kappa-B p105 subunit isoform X3 [K02580]
* TCF7 (112650538): transcription factor 7 isoform X3 [K02620]
* PER2 (112669991): period circadian protein homolog 2 [K02633]
* PIK3R3 (112642563): phosphatidylinositol 3-kinase regulatory subunit gamma isoform X1 [K02649]
* PIK3R1 (112660199): phosphatidylinositol 3-kinase regulatory subunit alpha isoform X1 [K02649]
* PIK3R2 (112666735): phosphatidylinositol 3-kinase regulatory subunit beta [K02649]
* HRAS (112663536): GTPase HRas isoform X1 [K02833]
* SOS2 (112657995): son of sevenless homolog 2 isoform X1 [K03099]
* SOS1 (112664493): son of sevenless homolog 1 isoform X1 [K03099]
* GRB2 (112672798): growth factor receptor-bound protein 2 [K04364]
* BRAF (112650991): serine/threonine-protein kinase B-raf isoform X5 [K04365; EC 2.7.11.1]
* RAF1 (112661394): RAF proto-oncogene serine/threonine-protein kinase isoform X1 [K04366; EC 2.7.11.1]
* MAP2K1 (112675721): dual specificity mitogen-activated protein kinase kinase 1 [K04368; EC 2.7.12.2]
* MAP2K2 (112666294): dual specificity mitogen-activated protein kinase kinase 2 isoform X1 [K04369; EC 2.7.12.2]
* MAPK3 (112640050): mitogen-activated protein kinase 3 isoform X1 [K04371; EC 2.7.11.24]
* 112669083: mitogen-activated protein kinase 3-like [K04371; EC 2.7.11.24]
* MAPK1 (112677029): mitogen-activated protein kinase 1 [K04371; EC 2.7.11.24]
* MYC (112662261): myc proto-oncogene protein [K04377]
* CD14 (112658985): monocyte differentiation antigen CD14 [K04391]
* AKT2 (112645463): RAC-beta serine/threonine-protein kinase isoform X1 [K04456; EC 2.7.11.1]
* AKT3 (112648737): RAC-gamma serine/threonine-protein kinase isoform X1 [K04456; EC 2.7.11.1]
* AKT1 (112658031): RAC-alpha serine/threonine-protein kinase [K04456; EC 2.7.11.1]
* CHUK (112672189): inhibitor of nuclear factor kappa-B kinase subunit alpha isoform X1 [K04467; EC 2.7.11.10]
* TCF7L1 (112664304): transcription factor 7-like 1 [K04490]
* TCF7L2 (112672346): transcription factor 7-like 2 isoform X1 [K04491]
* LEF1 (112671621): lymphoid enhancer-binding factor 1 isoform X1 [K04492]
* CCND1 (112663184): G1/S-specific cyclin-D1 [K04503]
* PPARD (112641463): peroxisome proliferator-activated receptor delta [K04504]
* RPS6KB1 (112655510): ribosomal protein S6 kinase beta-1 isoform X1 [K04688; EC 2.7.11.1]
* RPS6KB2 (112659290): ribosomal protein S6 kinase beta-2 isoform X1 [K04688; EC 2.7.11.1]
* STAT3 (112654961): signal transducer and activator of transcription 3 isoform X1 [K04692]
* PIM1 (112641512): serine/threonine-protein kinase pim-1 [K04702; EC 2.7.11.1]
* RELA (112659193): transcription factor p65 isoform X1 [K04735]
* CSF1R (112651311): macrophage colony-stimulating factor 1 receptor [K05090; EC 2.7.10.1]
* KIT (112652143): mast/stem cell growth factor receptor Kit isoform X1 [K05091; EC 2.7.10.1]
* FLT3 (112669483): receptor-type tyrosine-protein kinase FLT3 isoform X1 [K05092; EC 2.7.10.1]
* CSF2 (112650098): granulocyte-macrophage colony-stimulating factor [K05427]
* ITGAM (112640141): integrin alpha-M isoform X1 [K06461]
* FCGR1A (112664043): high affinity immunoglobulin gamma Fc receptor I [K06498]
* CCNA2 (112642738): cyclin-A2 [K06627]
* CCNA1 (112669397): cyclin-A1 isoform X1 [K06627]
* MTOR (112678102): serine/threonine-protein kinase mTOR [K07203; EC 2.7.11.1]
* EIF4EBP1 (112648317): eukaryotic translation initiation factor 4E-binding protein 1 [K07205]
* IKBKB (112656000): inhibitor of nuclear factor kappa-B kinase subunit beta isoform X2 [K07209; EC 2.7.11.10]
* IKBKG (112668352): NF-kappa-B essential modulator isoform X6 [K07210]
* KRAS (112665533): GTPase KRas isoform X1 [K07827]
* NRAS (112664166): GTPase NRas [K07828]
* RUNX1 (112661562): runt-related transcription factor 1 isoform X3 [K08367]
* RARA (112655020): retinoic acid receptor alpha isoform X1 [K08527]
* PIM2 (112673131): serine/threonine-protein kinase pim-2 [K08806; EC 2.7.11.1]
* ARAF (112673245): serine/threonine-protein kinase A-Raf [K08845; EC 2.7.11.1]
* CEBPA (112645571): CCAAT/enhancer-binding protein alpha [K09055]
* SPI1 (112663324): transcription factor PU.1 isoform X1 [K09438]
* CEBPE (112657679): CCAAT/enhancer-binding protein epsilon isoform X1 [K10051]
* RUNX1T1 (112650838): CBFA2/RNUX1 translocation partner 1 [K10053]
* PML (112675609): protein PML isoform X1 [K10054; EC 2.3.2.-]
* ZBTB16 (112671310): zinc finger and BTB domain-containing protein 16 [K10055]
* JUP (112655046): junction plakoglobin [K10056]
* MPO (112655186): myeloperoxidase [K10789; EC 1.11.2.2]
* 112655519: signal transducer and activator of transcription 5A isoform X1 [K11223]
* 112655520: signal transducer and activator of transcription 5B isoform X1 [K11224]
* DUSP6 (112654542): dual specificity protein phosphatase 6 [K21946; EC 3.1.3.16, 3.1.3.48]
